# De Novo Triacylglycerol Biosynthesis TG(i-24:0/22:0/22:0) (SMP0042780, PW043684)

Organism: Homo sapiens
Category: Metabolic

## Reactions
1. NADH + Dihydroxyacetone phosphate + Hydrogen Ion => NAD + Glycerol 3-phosphate; enzyme: Glycerol-3-phosphate dehydrogenase [NAD(+)], cytoplasmic (GPD1)
2. Isotetracosanoyl-CoA + Glycerol 3-phosphate => Coenzyme A + LPA(i-24:0/0:0); enzyme: Glycerol-3-phosphate acyltransferase 1, mitochondrial (GPAM)
3. LPA(i-24:0/0:0) + Docosanoyl-CoA => Coenzyme A + PA(i-24:0/22:0); enzyme: 1-acyl-sn-glycerol-3-phosphate acyltransferase alpha (AGPAT1)
4. Water + PA(i-24:0/22:0) => DG(i-24:0/22:0/0:0) + Phosphate; enzyme: Phosphatidate phosphatase LPIN1 (LPIN1)
5. DG(i-24:0/22:0/0:0) + Docosanoyl-CoA => Coenzyme A + TG(i-24:0/22:0/22:0); enzyme: Diacylglycerol O-acyltransferase 1 (DGAT1)

## Linked pathways
Glycolysis via Dihydroxyacetone phosphate

## Proteins
Glycerol-3-phosphate acyltransferase 1, mitochondrial (GPAM, Q9HCL2); Glycerol-3-phosphate dehydrogenase [NAD(+)], cytoplasmic (GPD1, P21695); 1-acyl-sn-glycerol-3-phosphate acyltransferase alpha (AGPAT1, Q99943); Diacylglycerol O-acyltransferase 1 (DGAT1, O75907); Phosphatidate phosphatase LPIN1 (LPIN1, Q14693)

## Metabolites
Coenzyme A; DG(i-24:0/22:0/0:0); Dihydroxyacetone phosphate; Docosanoyl-CoA; Glycerol 3-phosphate; Hydrogen Ion; Isotetracosanoyl-CoA; LPA(i-24:0/0:0); NAD; NADH; PA(i-24:0/22:0); Phosphate; TG(i-24:0/22:0/22:0); Water

## Description
A triglyceride (TG, triacylglycerol, TAG, or triacylglyceride) is an ester derived from glycerol and three fatty acids. Triglycerides are the main constituents of body fat in humans and other animals, as well as vegetable fat. They are also present in the blood to enable the bidirectional transference of adipose fat and blood glucose from the liver, and are a major component of human skin oils. (Wikipedia) De novo biosynthesis of triglycerides is also known as the phosphatidic acid pathway, and it is mainly associated with the liver and adipose tissue. All membrane-localized enzymes are coloured dark green in the image. First, dihydroxyacetone phosphate (or glycerone phosphate) from glycolysis is used by the cytosolic enzyme glycerol-3-phosphate dehydrogenase [NAD(+)] to synthesize sn-glycerol 3-phosphate. Second, the mitochondrial outer membrane enzyme glycerol-3-phosphate acyltransferase esterifies an acyl-group to the sn-1 position of sn-glycerol 3-phosphate to form 1-acyl-sn-glycerol 3-phosphate (lysophosphatidic acid or LPA). The next three steps are localized to the endoplasmic reticulum membrane. The enzyme 1-acyl-sn-glycerol-3-phosphate acyltransferase converts LPA into phosphatidic acid (1,2-diacyl-sn-glycerol 3-phosphate) by esterifying an acyl-group to the sn-2 position of the glycerol backbone. Next, magnesium-dependent phosphatidate phosphatase catalyzes the conversion of phosphatidic acid into diacylglycerol. Last, the enzyme diacylglycerol O-acyltransferase synthesizes triacylglycerol from diacylglycerol and a fatty acyl-CoA.

## References
PMID 18238778, PMID 21873652, PMID 16214399, PMID 8944226, PMID 24549054, PMID 7772607, PMID 14702039, PMID 17974005